AGORA2 Staphylococcus aureus M1320: Naphthalene degradation
Organism: Staphylococcus aureus M1320
3 reactions and 1 gene.

- 4-Hydroxymethylsalicylate + 2 H+ + NADH + O2 -> 4-Hydroxymethylcatechol + CO2 + H2O + NAD+ in the cytosol. salicylate,NADH:oxygen oxidoreductase (EC 1.14.13.1), encoded by U7Q_RS13250. MetaNetX MNXR74932.
- 2 H+ + m-Cresotic acid + NADH + O2 -> 4-Methylcatechol + CO2 + H2O + NAD+ in the cytosol. salicylate,NADH:oxygen oxidoreductase (EC 1.14.13.1), encoded by U7Q_RS13250. MetaNetX MNXR60327.
- 3-Methylsalicylate + 2 H+ + NADH + O2 -> 3-Methylcatechol + CO2 + H2O + NAD+ in the cytosol. salicylate,NADH:oxygen oxidoreductase (EC 1.14.13.1), encoded by U7Q_RS13250. MetaNetX MNXR60320.